# Degradation of aromatic compounds - Staphylococcus roterodami
KEGG pathway srot01220
Organism: Staphylococcus roterodami (Prokaryotes > Bacteria > Bacilli > Staphylococcus)
Genes are placed on KEGG's reference pathway by orthology. The organism may not use every step.
Class: Pathway map

Microorganisms are known to be capable of degrading diverse chemical substances including man-made chemicals in the environment that are mostly aromatic compounds. This diagram illustrates combination patterns of reaction modules for biodegradation of aromatic compounds, consisting of three main types of ring dihydroxylation modules, followed by meta- or ortho-cleavage modules, together with an optional preprocessing module for converting methyl group to carboxyl group on the aromatic ring.

## Reactions
Catechol => 2-Hydroxymuconate semialdehyde. Catechol + Oxygen <=> 2-Hydroxymuconate semialdehyde (R00816, EC 1.13.11.2). Catalysed by catechol 2,3-dioxygenase: ML435_05460, ML435_12120.
2-Hydroxymuconate <=> gamma-Oxalocrotonate (R03966, EC 5.3.2.6). Catalysed by 4-oxalocrotonate tautomerase: ML435_06320.
4-Methylcatechol => 2-Hydroxy-5-methyl-cis,cis-muconic semialdehyde. 4-Methylcatechol + Oxygen <=> 2-Hydroxy-5-methyl-cis,cis-muconic semialdehyde (R05295, EC 1.13.11.2). Catalysed by catechol 2,3-dioxygenase: ML435_05460, ML435_12120.
2-Hydroxy-5-methyl-cis,cis-muconate <=> 2-Oxo-5-methyl-cis-muconate (R05389, EC 5.3.2.6). Catalysed by 4-oxalocrotonate tautomerase: ML435_06320.
2,3-Dihydroxytoluene => 2-Hydroxy-6-keto-2,4-heptadienoate. 2,3-Dihydroxytoluene + Oxygen <=> 2-Hydroxy-6-keto-2,4-heptadienoate (R04089, EC 1.13.11.2). Catalysed by catechol 2,3-dioxygenase: ML435_05460, ML435_12120.
3-Vinylcatechol => 2-Hydroxy-6-oxoocta-2,4,7-trienoate. 3-Vinylcatechol + Oxygen <=> 2-Hydroxy-6-oxoocta-2,4,7-trienoate (R05404, EC 1.13.11.2). Catalysed by catechol 2,3-dioxygenase: ML435_05460, ML435_12120.
